Pantothenate and CoA biosynthesis in an organism or community that the file does not name
Subsystem of Model Exported from COBRA Toolbox (emilpaulitz/PCM), a genome-scale metabolic model of an organism or community that the file does not name. It holds 10 reactions and 12 genes.

reaction | equation | compartment | EC | gene rule | PMID
L-Valine:2-oxoglutarate aminotransferase | alpha-Ketoglutarate, 2-Oxoglutarate + L-Valine <=> Glutamate + 3-Methyl-2-oxobutanoate | chloroplast | 2.6.1.42 | - | -
(R)-2,3-Dihydroxy-3-methylbutanoate hydro-lyase | (R)-2,3-dihydroxy-3-methylbutanoate <=> H2O, water + 3-Methyl-2-oxobutanoate | chloroplast | 4.2.1.9 | lcl_NC_033800.1_prot_XP_020273665.1_2530 | -
3-ureidopropanoate amidohydrolase | H2O, water + H+, proton + 3-Ureidopropionate => CO2, carbon dioxide + Ammonia + beta-Alanine | chloroplast | 3.5.1.6 | unknown gene | -
(R)-pantoate:beta-alanine ligase (AMP-forming) | Adenosine 5-triphosphate + beta-Alanine + (R)-Pantoate => Diphosphate, Pyrophosphate + Adenosine 5-monophosphate + H+, proton + Pantothenate | chloroplast | 6.3.2.1 | Potri.002G240800 | -
(R)-2,3-dihydroxy-3-methylbutanoate:NADP+ oxidoreductase (isomerizing) | Nicotinamide adenine dinucleotide phosphate + (R)-2,3-dihydroxy-3-methylbutanoate <=> Nicotinamide adenine dinucleotide phosphate - reduced + H+, proton + 2-Acetolactate | chloroplast | 1.1.1.86 | lcl_NC_033794.1_prot_XP_020272448.1_442 or lcl_NC_033798.1_prot_XP_020265027.1_3316 | -
5,6-Dihydrouracil:NADP+ oxidoreductase | Nicotinamide adenine dinucleotide phosphate + 5,6-Dihydrouracil <=> Nicotinamide adenine dinucleotide phosphate - reduced + H+, proton + Uracil | chloroplast | 1.3.1.2 | lcl_NC_033802.1_prot_XP_020245986.1_1578 | -
(R)-pantoate:NADP+ 2-oxidoreductase | Nicotinamide adenine dinucleotide phosphate - reduced + H+, proton + 2-Dehydropantoate => Nicotinamide adenine dinucleotide phosphate + (R)-Pantoate | chloroplast | 1.1.1.169 | lcl_NC_033795.1_prot_XP_020252802.1_515 or lcl_NC_033798.1_prot_XP_020265801.1_4195 or lcl_NC_033802.1_prot_XP_020246298.1_306 or lcl_NC_033802.1_prot_XP_020246299.1_307 or lcl_NC_033802.1_prot_XP_020246300.1_305 | -
ATP:pantetheine-4'-phosphate adenylyltransferase | Adenosine 5-triphosphate + H+, proton + Pantetheine 4'-phosphate => Diphosphate, Pyrophosphate + Dephospho-CoA | chloroplast | 2.7.7.3 | - | -
5,6-dihydrouracil amidohydrolase | H2O, water + 5,6-Dihydrouracil <=> 3-Ureidopropionate | chloroplast | 3.5.2.2 | unknown gene | -
N-[(R)-4'-phosphopantothenoyl]-L-cysteine carboxy-lyase | (R)-4'-Phosphopantothenoyl-L-cysteine => CO2, carbon dioxide + Pantetheine 4'-phosphate | chloroplast | 4.1.1.36 | Potri.015G089600 or Potri.015G089400 | -

Genes: lcl_NC_033794.1_prot_XP_020272448.1_442, lcl_NC_033798.1_prot_XP_020265027.1_3316, lcl_NC_033800.1_prot_XP_020273665.1_2530, lcl_NC_033802.1_prot_XP_020245986.1_1578, lcl_NC_033795.1_prot_XP_020252802.1_515, lcl_NC_033798.1_prot_XP_020265801.1_4195, lcl_NC_033802.1_prot_XP_020246298.1_306, lcl_NC_033802.1_prot_XP_020246299.1_307, lcl_NC_033802.1_prot_XP_020246300.1_305, Potri.015G089600, Potri.015G089400, Potri.002G240800